Amino sugar and nucleotide sugar metabolism in Dyadobacter fermentans (strain ATCC 700827 / DSM 18053 / NS114)
Subsystem of Path2Models BMID000000140787, a genome-scale metabolic model of Dyadobacter fermentans (strain ATCC 700827 / DSM 18053 / NS114). It holds 44 reactions and 69 genes.
The model assigns no subsystems; reactions are grouped by the KEGG pathway of their KEGG reaction, so a group may be only a fragment of its pathway. Arrows are two-way because the pipeline did not curate directions.

1. ATP:D-glucuronate 1-phosphotransferase, EC 2.7.1.43
   H(+) + 1-phosphonato-alpha-D-glucuronate(3-) + ADP ⇌ D-glucopyranuronate + ATP  (intracellular)
   Genes: Dfer_4626

2. GDP-L-fucose:NADP+ 4-oxidoreductase (3,5-epimerizing), EC 1.1.1.271
   H(+) + GDP-4-dehydro-6-deoxy-alpha-D-mannose(2-) + NADPH ⇌ GDP-beta-L-fucose(2-) + NADP(+)  (intracellular)
   Genes: Dfer_3785

3. UDP-N-acetylmuramate:NADP+ oxidoreductase, EC 1.1.1.158
   H(+) + UDP-N-acetyl-3-O-(1-carboxylatovinyl)-alpha-D-glucosamine + NADPH ⇌ NADP(+) + UDP-N-acetyl-alpha-D-muramate  (intracellular)
   Genes: Dfer_3956 or MetaCyc_GI24_3986_MONOMER

4. CDP-4-dehydro-3,6-dideoxy-D-glucose:NADP+ 3-oxydoreductase, EC 1.17.1.1
   H(+) + CDP-4-dehydro-6-deoxy-D-glucose(2-) + NADPH ⇌ CDP-4-dehydro-3,6-dideoxy-D-glucose(2-) + H2O + NADP(+)  (intracellular)
   Genes: Dfer_4600

5. CDP-4-dehydro-3,6-dideoxy-D-glucose:NAD+ 3-oxydoreductase, EC 1.17.1.1
   H(+) + NADH(2-) + CDP-4-dehydro-6-deoxy-D-glucose(2-) ⇌ CDP-4-dehydro-3,6-dideoxy-D-glucose(2-) + H2O + NAD(+)  (intracellular)
   Genes: Dfer_4600

6. UDP-glucose:NAD+ 6-oxidoreductase, EC 1.1.1.22
   H2O + UDP-D-glucose(2-) + 2 NAD(+) ⇌ 3 H(+) + 2 NADH(2-) + UDP-alpha-D-glucuronate(3-)  (intracellular)
   Genes: Dfer_0064 or Dfer_3001 or MetaCyc_GI24_65_MONOMER or MetaCyc_GI24_3009_MONOMER

7. UDP-N-acetylmuramate:NADP+ oxidoreductase, EC 1.1.1.158
   H(+) + NADH(2-) + UDP-N-acetyl-3-O-(1-carboxylatovinyl)-alpha-D-glucosamine ⇌ UDP-N-acetyl-alpha-D-muramate + NAD(+)  (intracellular)
   Genes: Dfer_3956

8. R06894, EC 1.1.1.-
   H2O + 2 NAD(+) + UDP-N-acetyl-alpha-D-galactosamine ⇌ 2 H(+) + H(+) + 2 NADH(2-) + UDP-N-2-acetamido-2-deoxy-alpha-D-glucuronate  (intracellular)
   Genes: Dfer_4788

9. GDP-mannose 4,6-hydro-lyase (GDP-4-dehydro-6-deoxy-D-mannose-forming), EC 4.2.1.47
   H2O + GDP-4-dehydro-6-deoxy-alpha-D-mannose(2-) ⇌ GDP-alpha-D-mannose  (intracellular)
   Genes: Dfer_3954 or MetaCyc_GI24_3984_MONOMER

10. GTP:alpha-D-mannose-1-phosphate guanylyltransferase, EC 2.7.7.13
   H(+) + GTP + alpha-D-mannose 1-phosphate(2-) ⇌ diphosphate(3-) + GDP-alpha-D-mannose  (intracellular)
   Genes: Dfer_3883 or MetaCyc_GI24_3913_MONOMER

11. GDP:D-mannose-1-phosphate guanylyltransferase, EC 2.7.7.22
   H(+) + GDP-alpha-D-mannose + phosphate ⇌ H(+) + GDP(2-) + alpha-D-mannose 1-phosphate(2-)  (intracellular)
   Genes: Dfer_3883 or MetaCyc_GI24_3913_MONOMER

12. D-mannose 6-phosphate 1,6-phosphomutase, EC 5.4.2.8
   alpha-D-mannose 1-phosphate(2-) ⇌ D-mannopyranose 6-phosphate(2-)  (intracellular)
   Genes: Dfer_4415 or MetaCyc_GI24_4454_MONOMER

13. D-mannose-6-phosphate aldose-ketose-isomerase, EC 5.3.1.8
   beta-D-fructofuranose 6-phosphate(2-) ⇌ D-mannopyranose 6-phosphate(2-)  (intracellular)
   Genes: MetaCyc_GI24_3317_MONOMER

14. UTP:alpha-D-glucose-1-phosphate uridylyltransferase, EC 2.7.7.9
   H(+) + diphosphate(3-) + UDP-D-glucose(2-) ⇌ H(+) + UTP (3-) + alpha-D-glucose 1-phosphate(2-)  (intracellular)
   Genes: Dfer_4625 or MetaCyc_GI24_4667_MONOMER

15. alpha-D-Glucose 1-phosphate 1,6-phosphomutase, EC 5.4.2.10, 5.4.2.2, 5.4.2.5, 5.4.2.6, 5.4.2.8
   alpha-D-glucose 6-phosphate(2-) ⇌ alpha-D-glucose 1-phosphate(2-)  (intracellular)
   Genes: Dfer_4939 or MetaCyc_GI24_4981_MONOMER

16. CTP:alpha-D-glucose-1-phosphate cytidylyltransferase, EC 2.7.7.33
   H(+) + diphosphate(3-) + CDP-D-glucose(2-) ⇌ H(+) + CTP(3-) + alpha-D-glucose 1-phosphate(2-)  (intracellular)
   Genes: Dfer_4603 or MetaCyc_GI24_4645_MONOMER

17. CTP:N-acetylneuraminate cytidylyltransferase, EC 2.7.7.43
   H(+) + diphosphate(3-) + CMP-N-acetyl-beta-neuraminate ⇌ N-acetylneuraminate + CTP(3-)  (intracellular)
   Genes: Dfer_3365

18. phosphoenolpyruvate:N-acetyl-D-mannosamine C-(1-carboxyvinyl)transferase (phosphate-hydrolysing, 2-carboxy-2-oxoethyl-forming), EC 2.5.1.56, 4.1.3.19
   H2O + N-acetyl-alpha-D-mannosamine + phosphoenolpyruvate ⇌ N-acetylneuraminate + phosphate  (intracellular)
   Genes: Dfer_3363

19. D-Mannitol:NAD+ 2-oxidoreductase, EC 4.1.3.3
   pyruvate + N-acetyl-alpha-D-mannosamine ⇌ N-acetylneuraminate  (intracellular)
   Genes: Dfer_3023

20. CTP:N-glycoloylneuraminate cytidylyltransferase, EC 2.7.7.43
   H(+) + diphosphate(3-) + CMP-N-glycoloyl-beta-neuraminate(2-) ⇌ N-glycoloylneuraminate + CTP(3-)  (intracellular)
   Genes: Dfer_3365

21. UDP-glucose:alpha-D-galactose-1-phosphate uridylyltransferase, EC 2.7.7.12
   alpha-D-galactose 1-phosphate(2-) + UDP-D-glucose(2-) ⇌ alpha-D-glucose 1-phosphate(2-) + UDP-alpha-D-galactose  (intracellular)

22. UDP-glucose 4-epimerase, EC 5.1.3.2
   UDP-D-glucose(2-) ⇌ UDP-alpha-D-galactose  (intracellular)
   Genes: Dfer_2894 or MetaCyc_GI24_2902_MONOMER

23. ATP:D-galactose 1-phosphotransferase, EC 2.7.1.6
   H(+) + alpha-D-galactose 1-phosphate(2-) + ADP ⇌ ATP + D-galactopyranose  (intracellular)
   Genes: Dfer_0465 or Dfer_2819

24. UDP-N-acetyl-D-glucosamine 2-epimerase, EC 3.2.1.-, 3.2.1.183, 5.1.3.14
   H2O + UDP-N-acetyl-alpha-D-glucosamine(2-) ⇌ H(+) + UDP + N-acetyl-alpha-D-mannosamine  (intracellular)
   Genes: Dfer_4791

25. D-Mannitol:NAD+ 2-oxidoreductase, EC 5.-.-.-, 5.1.3.8
   N-acetyl-alpha-D-mannosamine ⇌ N-acetyl-D-glucosamine  (intracellular)
   Genes: Dfer_5333

26. chitobiose N-acetylglucosaminohydrolase, EC 3.2.1.52
   N,N'-diacetylchitobiose + H2O ⇌ 2 N-acetyl-D-glucosamine  (intracellular)
   Genes: Dfer_3192 or Dfer_4327 or MetaCyc_GI24_3202_MONOMER or MetaCyc_GI24_4366_MONOMER

27. D-Mannitol:NAD+ 2-oxidoreductase, EC 3.2.1.14
   H2O + chitin ⇌ N-acetyl-D-glucosamine + chitin  (intracellular)
   Genes: Dfer_3086

28. [1,4-(N-Acetyl-beta-D-glucosaminyl)]n glycanohydrolase, EC 3.2.1.14
   H2O + chitin ⇌ N-acetyl-D-glucosaminide + chitin  (intracellular)
   Genes: Dfer_3086

29. N-Acetyl-D-glucosamine-6-phosphate amidohydrolase, EC 3.5.1.25
   H2O + N-acetyl-D-glucosamine 6-phosphate ⇌ acetate + 2-ammonio-2-deoxy-D-glucopyranose 6-phosphate(1-)  (intracellular)
   Genes: Dfer_2786 or Dfer_4487 or MetaCyc_GI24_4526_MONOMER or MetaCyc_GI24_2793_MONOMER

30. L-glutamine:D-fructose-6-phosphate isomerase (deaminating), EC 2.6.1.16
   L-glutamine zwitterion + beta-D-fructofuranose 6-phosphate(2-) ⇌ 2-ammonio-2-deoxy-D-glucopyranose 6-phosphate(1-) + L-glutamate  (intracellular)
   Genes: Dfer_4559 or Dfer_1211 or Dfer_3264 or Dfer_3813 or Dfer_4486 or MetaCyc_GI24_4598_MONOMER

31. D-glucosamine-6-phosphate aminohydrolase (ketol isomerizing), EC 3.5.99.6
   H2O + 2-ammonio-2-deoxy-D-glucopyranose 6-phosphate(1-) ⇌ NH4(+) + beta-D-fructofuranose 6-phosphate(2-)  (intracellular)
   Genes: Dfer_3264 or Dfer_3813 or Dfer_4486 or Dfer_1211 or Dfer_4559 or MetaCyc_GI24_3274_MONOMER or MetaCyc_GI24_3842_MONOMER or MetaCyc_GI24_2823_MONOMER

32. alpha-D-Glucose 6-phosphate ketol-isomerase, EC 5.3.1.9
   beta-D-fructofuranose 6-phosphate(2-) ⇌ alpha-D-glucose 6-phosphate(2-)  (intracellular)
   Genes: Dfer_1231 or MetaCyc_GI24_1237_MONOMER

33. ATP:alpha-D-glucose 6-phosphotransferase, EC 2.7.1.1, 2.7.1.2
   H(+) + alpha-D-glucose 6-phosphate(2-) + ADP ⇌ ATP + alpha-D-glucose  (intracellular)
   Genes: Dfer_3960 or Dfer_4328

34. Polyphosphate:D-glucose 6-phosphotransferase, EC 2.7.1.63
   an oligophosphate + alpha-D-glucose ⇌ an oligophosphate + alpha-D-glucose 6-phosphate(2-)  (intracellular)
   Genes: Dfer_3960 or Dfer_4328

35. ATP:D-fructose 6-phosphotransferase, EC 2.7.1.1, 2.7.1.4
   H(+) + ADP + beta-D-fructofuranose 6-phosphate(2-) ⇌ beta-D-fructofuranose + ATP  (intracellular)
   Genes: Dfer_1600

36. acetyl-CoA:D-glucosamine-6-phosphate N-acetyltransferase, EC 2.3.1.4
   H(+) + CoA + N-acetyl-D-glucosamine 6-phosphate ⇌ acetyl-CoA(4-) + 2-ammonio-2-deoxy-D-glucopyranose 6-phosphate(1-)  (intracellular)
   Genes: Dfer_2786 or Dfer_4487

37. UDP-4-deoxy-4-formamido-L-arabinose:undecaprenyl-phosphate 4-deoxy-4-formamido-L-arabinosyltransferase, EC 2.4.2.-, 2.7.8.30, 2.7.8.-
   UDP-4-deoxy-4-formamido-beta-L-arabinose + ditrans,octacis-undecaprenyl phosphate ⇌ 4-deoxy-4-formamido-alpha-L-arabinopyranosyl di-trans,octa-cis-undecaprenyl phosphate + UDP  (intracellular)
   Genes: Dfer_3414

38. UDP-N-acetyl-D-glucosamine 2-epimerase, EC 5.1.3.14
   UDP-N-acetyl-alpha-D-glucosamine(2-) ⇌ UDP-N-acetyl-alpha-D-mannosamine  (intracellular)
   Genes: Dfer_4791 or MetaCyc_GI24_3378_MONOMER or MetaCyc_GI24_4833_MONOMER

39. Phosphoenolpyruvate:UDP-N-acetyl-D-glucosamine 1-carboxyvinyl-transferase, EC 2.5.1.7
   UDP-N-acetyl-alpha-D-glucosamine(2-) + phosphoenolpyruvate ⇌ UDP-N-acetyl-3-O-(1-carboxylatovinyl)-alpha-D-glucosamine + phosphate  (intracellular)
   Genes: Dfer_4252 or MetaCyc_GI24_4291_MONOMER

40. N-acetylmuramate 6-phosphate hydro-lyase (N-acetyl-D-glucosamine 6-phosphate forming), EC 4.2.1.126
   (R)-lactate + N-acetyl-D-glucosamine 6-phosphate ⇌ N-acetyl-beta-muramate 6-phosphate + H2O  (intracellular)
   Genes: Dfer_3685 or MetaCyc_GI24_3705_MONOMER

41. CDP-3,6-dideoxy-D-glucose 2-epimerase, EC 5.1.3.10
   CDP-3,6-dideoxy-D-mannose(2-) ⇌ CDP-3,6-dideoxy-D-glucose(2-)  (intracellular)
   Genes: Dfer_3530 or Dfer_4399 or Dfer_4599

42. CDPglucose 4,6-hydro-lyase, EC 4.2.1.45
   CDP-4-dehydro-6-deoxy-D-glucose(2-) + H2O ⇌ CDP-D-glucose(2-)  (intracellular)
   Genes: Dfer_4602 or MetaCyc_GI24_4644_MONOMER

43. phosphoenolpyruvate:N-acetyl-D-mannosamine-6-phosphate C-(1-carboxyvinyl)transferase (phosphate-hydrolysing, 2-carboxy-2-oxoethyl-forming), EC 2.5.1.56, 2.5.1.57
   N-acetyl-D-mannosamine-6-phosphate + H2O + phosphoenolpyruvate ⇌ N-acetylneuraminate-9-phosphate + phosphate  (intracellular)
   Genes: Dfer_3363 or MetaCyc_GI24_3377_MONOMER

44. D-xylose xylohydrolase, EC 3.2.1.37
   H2O + 1,4-beta-D-Xylan ⇌ D-xylose + 1,4-beta-D-Xylan  (intracellular)
   Genes: Dfer_5268

Genes: Dfer_1231, MetaCyc_GI24_1237_MONOMER, Dfer_4939, MetaCyc_GI24_4981_MONOMER, Dfer_3960, Dfer_4328, Dfer_4625, MetaCyc_GI24_4667_MONOMER, Dfer_0064, Dfer_3001, MetaCyc_GI24_65_MONOMER, MetaCyc_GI24_3009_MONOMER, Dfer_4626, Dfer_1600, Dfer_4415, MetaCyc_GI24_4454_MONOMER, Dfer_3785, Dfer_3954, MetaCyc_GI24_3984_MONOMER, Dfer_3883, MetaCyc_GI24_3913_MONOMER, Dfer_2894, MetaCyc_GI24_2902_MONOMER, Dfer_0465, Dfer_2819, Dfer_4559, Dfer_1211, Dfer_3264, Dfer_3813, Dfer_4486, MetaCyc_GI24_4598_MONOMER, Dfer_5268, Dfer_4603, MetaCyc_GI24_4645_MONOMER, Dfer_4791, Dfer_3365, MetaCyc_GI24_3274_MONOMER, MetaCyc_GI24_3842_MONOMER, MetaCyc_GI24_2823_MONOMER, Dfer_2786, Dfer_4487, MetaCyc_GI24_4526_MONOMER, MetaCyc_GI24_2793_MONOMER, Dfer_3414, MetaCyc_GI24_3378_MONOMER, MetaCyc_GI24_4833_MONOMER, Dfer_4252, MetaCyc_GI24_4291_MONOMER, Dfer_3956, MetaCyc_GI24_3986_MONOMER, Dfer_3363, Dfer_3685, MetaCyc_GI24_3705_MONOMER, Dfer_5333, Dfer_3530, Dfer_4399, Dfer_4599, Dfer_3192, Dfer_4327, MetaCyc_GI24_3202_MONOMER, MetaCyc_GI24_4366_MONOMER, Dfer_3086, Dfer_3023, Dfer_4602, MetaCyc_GI24_4644_MONOMER, Dfer_4788, Dfer_4600, MetaCyc_GI24_3377_MONOMER, MetaCyc_GI24_3317_MONOMER